Metabolic pathways - Sorghum bicolor (sorghum) (part 12 of 13)
KEGG pathway sbi01100
Organism: Sorghum bicolor (sorghum) (Eukaryotes > Plants > Monocots > Grass family)
Genes are placed on KEGG's reference pathway by orthology. The organism may not use every step.

Further reactions
* Protein N6,N6-dimethyl-L-lysine <=> Protein N6,N6,N6-trimethyl-L-lysine. S-Adenosyl-L-methionine + Protein N6,N6-dimethyl-L-lysine <=> S-Adenosyl-L-homocysteine + Protein N6,N6,N6-trimethyl-L-lysine (R04867, EC 2.1.1.354, 2.1.1.355, 2.1.1.356, 2.1.1.60). Catalysed by [histone H3]-lysine9 N-trimethyltransferase EHMT: 8054815, 8055575, 8059729, 8076833, 8081297; [histone H3]-lysine4/36 N-trimethyltransferase SMYD: 8063408; [histone H3]-lysine27 N-trimethyltransferase EZH2: 8070885, 8083989; calmodulin-lysine N-methyltransferase: 8054355; [histone H3]-lysine4 N-trimethyltransferase ATXR3: 8069686.
* Glutaminyl-tRNA <=> L-Glutamyl-tRNA(Gln). Glutaminyl-tRNA + L-Glutamate + Orthophosphate + ADP <=> L-Glutamyl-tRNA(Gln) + L-Glutamine + ATP + H2O (R03905, EC 6.3.5.7). Catalysed by aspartyl-tRNA(Asn)/glutamyl-tRNA(Gln) amidotransferase subunit A: 8079563; aspartyl-tRNA(Asn)/glutamyl-tRNA(Gln) amidotransferase subunit B: 8057007; aspartyl-tRNA(Asn)/glutamyl-tRNA(Gln) amidotransferase subunit C: 8062190.
* 1,4-beta-D-Xylan <=> UDP-D-xylose. UDP-D-xylose + 1,4-beta-D-Xylan <=> UDP + 1,4-beta-D-Xylan (R03928, EC 2.4.2.24). Catalysed by 1,4-beta-D-xylan synthase: 8068819.
* 3'-CMP <=> Cytidine. 3'-CMP + H2O <=> Cytidine + Orthophosphate (R02370, EC 3.1.3.6). Catalysed by 5'/3'-nucleotidase: 8063690, 8069775.
* 3-Hydroxyisovaleryl-CoA <=> 3-Methylcrotonyl-CoA. 3-Hydroxyisovaleryl-CoA <=> 3-Methylcrotonyl-CoA + H2O (R04137, EC 4.2.1.17). Catalysed by enoyl-CoA hydratase: 8081070.
* Globoside <=> alpha-D-Galactosyl-(1->4)-beta-D-galactosyl-(1->4)-beta-D-glucosyl-(1<->1)-ceramide. alpha-D-Galactosyl-(1->4)-beta-D-galactosyl-(1->4)-beta-D-glucosyl-(1<->1)-ceramide + N-Acetyl-D-galactosamine <=> Globoside + H2O (R04184, EC 3.2.1.52). Catalysed by hexosaminidase: 110430033, 110434167, 8056382, 8067346, 8085291.
* alpha-D-Galactosyl-(1->4)-beta-D-galactosyl-(1->4)-beta-D-glucosyl-(1<->1)-ceramide <=> Lactosylceramide. alpha-D-Galactosyl-(1->4)-beta-D-galactosyl-(1->4)-beta-D-glucosyl-(1<->1)-ceramide + H2O <=> D-Galactose + Lactosylceramide (R03618, EC 3.2.1.22). Catalysed by alpha-galactosidase: 8057958, 8063464, 8063465, 8063467, 8065820, 8065821, 8074448.
* (2S,3S)-3-Hydroxy-2-methylbutanoyl-CoA <=> 2-Methylbut-2-enoyl-CoA. (2S,3S)-3-Hydroxy-2-methylbutanoyl-CoA <=> 2-Methylbut-2-enoyl-CoA + H2O (R04204, EC 4.2.1.17). Catalysed by enoyl-CoA hydratase: 8081070.
* 2-Methylbut-2-enoyl-CoA <=> (S)-2-Methylbutanoyl-CoA. (S)-2-Methylbutanoyl-CoA + Acceptor <=> 2-Methylbut-2-enoyl-CoA + Reduced acceptor (R03172, EC 1.3.8.7). Catalysed by acyl-CoA dehydrogenase: 8074440.
* 2-Aminoethylphosphonate <=> CMP-2-aminoethylphosphonate. CTP + 2-Aminoethylphosphonate <=> Diphosphate + CMP-2-aminoethylphosphonate (R04247, EC 2.7.7.14). Catalysed by ethanolamine-phosphate cytidylyltransferase: 110437030, 8083030.
* CMP-2-aminoethylphosphonate <=> Diacylglyceryl-2-aminoethylphosphonate. CMP-2-aminoethylphosphonate + 1,2-Diacyl-sn-glycerol <=> CMP + Diacylglyceryl-2-aminoethylphosphonate (R04920, EC 2.7.8.1). Catalysed by ethanolaminephosphotransferase: 8068243, 8070747.
* O-1-Alk-1-enyl-2-acyl-sn-glycero-3-phosphoethanolamine <=> 1-Alkenyl-2-acylglycerol. O-1-Alk-1-enyl-2-acyl-sn-glycero-3-phosphoethanolamine + H2O <=> 1-Alkenyl-2-acylglycerol + Ethanolamine phosphate (R07381, EC 3.1.4.3). Catalysed by phospholipase C: 8060857, 8062339, 8071993, 8072374, 8080216.
* O-1-Alk-1-enyl-2-acyl-sn-glycero-3-phosphoethanolamine <=> 1-Alkenyl-2-acylglycerol. O-1-Alk-1-enyl-2-acyl-sn-glycero-3-phosphoethanolamine + CMP <=> 1-Alkenyl-2-acylglycerol + CDP-ethanolamine (R07384, EC 2.7.8.1). Catalysed by ethanolaminephosphotransferase: 8068243, 8070747.
* O-1-Alk-1-enyl-2-acyl-sn-glycero-3-phosphoethanolamine <=> 2-Acyl-1-(1-alkenyl)-sn-glycero-3-phosphate. O-1-Alk-1-enyl-2-acyl-sn-glycero-3-phosphoethanolamine + H2O <=> 2-Acyl-1-(1-alkenyl)-sn-glycero-3-phosphate + Ethanolamine (R07385, EC 3.1.4.4). Catalysed by phospholipase D1/2: 110432009, 110433400, 8054460, 8054988, 8060260, 8060338, 8061909, 8062892, 8065077, 8068245, 8071513, 8076336, 8080948, 8085735; phospholipase D3/4: 8069342.
* Phosphatidylinositol-3,4,5-trisphosphate <=> 1-Phosphatidyl-D-myo-inositol 4,5-bisphosphate. Phosphatidylinositol-3,4,5-trisphosphate + H2O <=> 1-Phosphatidyl-D-myo-inositol 4,5-bisphosphate + Orthophosphate (R04513, EC 3.1.3.67). Catalysed by phosphatidylinositol-3,4,5-trisphosphate 3-phosphatase and dual-specificity protein phosphatase PTEN: 8054522.
* D-Galactosyl-N-acetyl-D-galactosaminyl-(N-acetylneuraminyl)-D-galactosyl-D-glucosylceramide <=> N-Acetyl-D-galactosaminyl-(N-acetylneuraminyl)-D-galactosyl-D-glucosylceramide. D-Galactosyl-N-acetyl-D-galactosaminyl-(N-acetylneuraminyl)-D-galactosyl-D-glucosylceramide + H2O <=> N-Acetyl-D-galactosaminyl-(N-acetylneuraminyl)-D-galactosyl-D-glucosylceramide + D-Galactose (R04633, EC 3.2.1.23). Catalysed by beta-galactosidase: 8068989.
* N-Acetyl-D-galactosaminyl-(N-acetylneuraminyl)-D-galactosyl-D-glucosylceramide <=> GM3. N-Acetyl-D-galactosaminyl-(N-acetylneuraminyl)-D-galactosyl-D-glucosylceramide + H2O <=> GM3 + N-Acetyl-D-galactosamine (R04586, EC 3.2.1.52). Catalysed by hexosaminidase: 110430033, 110434167, 8056382, 8067346, 8085291.
* 5-Hydroxyindoleacetaldehyde <=> 5-Hydroxyindoleacetate. 5-Hydroxyindoleacetaldehyde + NAD+ + H2O <=> 5-Hydroxyindoleacetate + H+ + NADH (R04903, EC 1.2.1.3). Catalysed by aldehyde dehydrogenase (NAD+): 110430835, 110434959, 8078880, 8079744, 8079901, 8083334; aldehyde dehydrogenase family 7 member A1: 8080995.
* 5-Hydroxykynurenamine <=> 5-Hydroxykynurenine. 5-Hydroxykynurenamine + CO2 <=> 5-Hydroxykynurenine (R04909, EC 4.1.1.28). Catalysed by aromatic-L-amino-acid/L-tryptophan decarboxylase: 8057946, 8067546, 8067812, 8067813, 8072417, 8072418.
* L-Selenocystathionine <=> Selenohomocysteine. L-Selenocystathionine + H2O <=> Selenohomocysteine + Ammonia + Pyruvate (R04941, EC 4.4.1.13). Catalysed by cysteine-S-conjugate beta-lyase: 8064048.
* Selenohomocysteine <=> L-Selenomethionine. Selenohomocysteine + 5-Methyltetrahydropteroyltri-L-glutamate <=> L-Selenomethionine + Tetrahydropteroyltri-L-glutamate (R09365, EC 2.1.1.14). Catalysed by 5-methyltetrahydropteroyltriglutamate--homocysteine methyltransferase: 110429673, 110431907.
* L-Selenomethionine <=> Methaneselenol. L-Selenomethionine + H2O <=> Methaneselenol + Ammonia + 2-Oxobutanoate (R04770, EC 4.4.1.11). Catalysed by methionine-gamma-lyase: 8065691.
* L-Selenomethionine <=> Se-Methylselenomethionine. S-Adenosyl-L-methionine + L-Selenomethionine <=> S-Adenosyl-L-homocysteine + Se-Methylselenomethionine (R04772, EC 2.1.1.12). Catalysed by methionine S-methyltransferase: 8066591.
* L-Selenomethionine <=> Selenomethionyl-tRNA(Met). ATP + L-Selenomethionine + tRNA(Met) <=> AMP + Diphosphate + Selenomethionyl-tRNA(Met) (R04773, EC 6.1.1.10). Catalysed by methionyl-tRNA synthetase: 8071735, 8081851, 8085304.
* GA1 <=> GA2. GA1 + H2O <=> GA2 + D-Galactose (R05112, EC 3.2.1.23). Catalysed by beta-galactosidase: 8068989.
* GA2 <=> Lactosylceramide. GA2 + H2O <=> Lactosylceramide + N-Acetyl-D-galactosamine (R03492, EC 3.2.1.52). Catalysed by hexosaminidase: 110430033, 110434167, 8056382, 8067346, 8085291.
* Guanosine 3'-phosphate <=> Guanosine. Guanosine 3'-phosphate + H2O <=> Guanosine + Orthophosphate (R02148, EC 3.1.3.6). Catalysed by 5'/3'-nucleotidase: 8063690, 8069775.
* trans-3-Chloroacrylic acid <=> trans-3-Chloroallyl aldehyde. trans-3-Chloroallyl aldehyde + H2O <=> trans-3-Chloroacrylic acid + 2 H+ (R05237, EC 1.2.1.3). Catalysed by aldehyde dehydrogenase (NAD+): 110430835, 110434959, 8078880, 8079744, 8079901, 8083334.
* trans-3-Chloroallyl aldehyde <=> trans-3-Chloro-2-propene-1-ol. trans-3-Chloro-2-propene-1-ol + NAD+ <=> trans-3-Chloroallyl aldehyde + NADH + H+ (R05233, EC 1.1.1.1). Catalysed by alcohol dehydrogenase: 8061367, 8074802, 8083829; S-(hydroxymethyl)glutathione dehydrogenase / alcohol dehydrogenase: 110432921, 110432922, 8056438, 8057637, 8081917.
* cis-3-Chloroacrylic acid <=> cis-3-Chloroallyl aldehyde. cis-3-Chloroallyl aldehyde + H2O <=> cis-3-Chloroacrylic acid + 2 H+ (R05238, EC 1.2.1.3). Catalysed by aldehyde dehydrogenase (NAD+): 110430835, 110434959, 8078880, 8079744, 8079901, 8083334.
* cis-3-Chloroallyl aldehyde <=> cis-3-Chloro-2-propene-1-ol. cis-3-Chloro-2-propene-1-ol + NAD+ <=> cis-3-Chloroallyl aldehyde + NADH + H+ (R05234, EC 1.1.1.1). Catalysed by alcohol dehydrogenase: 8061367, 8074802, 8083829; S-(hydroxymethyl)glutathione dehydrogenase / alcohol dehydrogenase: 110432921, 110432922, 8056438, 8057637, 8081917.
* Chloroacetic acid <=> Chloroacetaldehyde. Chloroacetaldehyde + NAD+ + H2O <=> Chloroacetic acid + NADH + H+ (R05286, EC 1.2.1.3). Catalysed by aldehyde dehydrogenase (NAD+): 110430835, 110434959, 8078880, 8079744, 8079901, 8083334.
* 1-Phosphatidyl-1D-myo-inositol 3,5-bisphosphate <=> 1-Phosphatidyl-1D-myo-inositol 3-phosphate. ATP + 1-Phosphatidyl-1D-myo-inositol 3-phosphate <=> ADP + 1-Phosphatidyl-1D-myo-inositol 3,5-bisphosphate (R05802, EC 2.7.1.150). Catalysed by 1-phosphatidylinositol-3-phosphate 5-kinase: 8056240, 8061002, 8061524, 8064334, 8075643, 8076523, 8077081, 8080633.
* L-Allothreonine <=> Glycine. L-Allothreonine <=> Glycine + Acetaldehyde (R06171, EC 4.1.2.48). Catalysed by threonine aldolase: 110436673, 8075931.
* Kaempferol <=> Quercetin. Kaempferol + [Reduced NADPH---hemoprotein reductase] + Oxygen <=> Quercetin + [Oxidized NADPH---hemoprotein reductase] + H2O (R06538, EC 1.14.14.82). Catalysed by flavonoid 3'-monooxygenase: 8056468, 8070594, 8070599, 8072541.
* (-)-Epicatechin <=> Cyanidin. (-)-Epicatechin + 2 NADP+ <=> Cyanidin + 2 NADPH + H+ (R06542, EC 1.3.1.77). Catalysed by anthocyanidin reductase: 110436259, 8066840, 8066841, 8066842, 8066844, 8066846.
* Cyanidin <=> Leucocyanidin. Cyanidin + Succinate + CO2 + 2 H2O <=> Leucocyanidin + 2-Oxoglutarate + Oxygen + H+ (R05036, EC 1.14.20.4). Catalysed by anthocyanidin synthase: 8074150.
* Leucocyanidin <=> Taxifolin. Leucocyanidin + NADP+ <=> Taxifolin + NADPH + H+ (R03636, EC 1.1.1.219). Catalysed by bifunctional dihydroflavonol 4-reductase/flavanone 4-reductase: 8058202, 8058203, 8075972, 8076097.
* Leucocyanidin <=> Taxifolin. Leucocyanidin + 2-Oxoglutarate + Oxygen <=> Taxifolin + Succinate + CO2 + H2O (R05723, EC 1.14.20.4). Catalysed by anthocyanidin synthase: 8074150.
* 1-(1-Alkenyl)-sn-glycero-3-phosphoethanolamine <=> O-1-Alk-1-enyl-2-acyl-sn-glycero-3-phosphoethanolamine. O-1-Alk-1-enyl-2-acyl-sn-glycero-3-phosphoethanolamine + H2O <=> 1-(1-Alkenyl)-sn-glycero-3-phosphoethanolamine + Carboxylate (R07379, EC 3.1.1.4). Catalysed by secretory phospholipase A2: 8062928; TAG lipase / steryl ester hydrolase / phospholipase A2 / LPA acyltransferase: 8057399, 8079231.
* 3-Dehydroteasterone <=> Teasterone. Teasterone <=> 3-Dehydroteasterone (R07444, EC 1.14.-.-). Catalysed by steroid 3-oxidase: 8055723, 8082830.
* Cathasterone <=> 6-Oxocampestanol. 6-Oxocampestanol + Oxygen + NADPH <=> Cathasterone + NADP+ + H2O (R07430, EC 1.14.13.-). Catalysed by steroid 22S-hydroxylase: 8056846.
* Campestanol <=> 6-Deoxocathasterone. Campestanol + Oxygen + [Reduced NADPH---hemoprotein reductase] <=> 6-Deoxocathasterone + [Oxidized NADPH---hemoprotein reductase] + H2O (R07454, EC 1.14.14.178). Catalysed by steroid 22S-hydroxylase: 8056846; steroid 22S-hydroxylase: 8055423, 8058684.
* Typhasterol <=> Castasterone. Typhasterol + NADPH + H+ + Oxygen <=> Castasterone + NADP+ + H2O (R07470, EC 1.14.-.-). Catalysed by typhasterol/6-deoxotyphasterol 2alpha-hydroxylase: 8062746, 8062747, 8080997, 8083501.
* 9-cis-Retinol <=> 9-cis-Retinal. 9-cis-Retinol + NADP+ <=> 9-cis-Retinal + NADPH + H+ (R08383, EC 1.1.1.-). Catalysed by dehydrogenase/reductase SDR family member 4: 8069012, 8084637.
* N-Acetyl-D-galactosamine <=> N-Acetyl-alpha-D-galactosamine 1-phosphate. N-Acetyl-D-galactosamine + ATP <=> N-Acetyl-alpha-D-galactosamine 1-phosphate + ADP (R08967, EC 2.7.1.157). Catalysed by N-acetylgalactosamine kinase: 8079681.
* 7(1)-Hydroxychlorophyll a <=> Chlorophyll b. 7(1)-Hydroxychlorophyll a + NAD+ <=> Chlorophyll b + NADH + H+ (R09069, EC 1.1.1.294). Catalysed by chlorophyll(ide) b reductase: 8056782, 8081366.
* Chlorophyll b <=> Chlorophyllide b. Chlorophyllide b + Phytyl diphosphate <=> Chlorophyll b + Diphosphate (R09067, EC 2.5.1.62). Catalysed by chlorophyll/bacteriochlorophyll a synthase: 8061338.
* Chlorophyll b <=> Chlorophyllide b. Chlorophyll b + H2O <=> Chlorophyllide b + Phytol (R09068, EC 3.1.1.14). Catalysed by chlorophyllase: 8057813, 8059442, 8062553.
* 7(1)-Hydroxychlorophyll a <=> Chlorophyll b. 7(1)-Hydroxychlorophyll a + NADP+ <=> Chlorophyll b + NADPH + H+ (R09070, EC 1.1.1.294). Catalysed by chlorophyll(ide) b reductase: 8056782, 8081366.
* 7(1)-Hydroxychlorophyll a <=> Chlorophyll a. 7(1)-Hydroxychlorophyll a + 2 Reduced ferredoxin + 2 H+ <=> Chlorophyll a + 2 Oxidized ferredoxin + H2O (R09071, EC 1.17.7.2). Catalysed by 7-hydroxymethyl chlorophyll a reductase: 8054816.
* Links Long-chain acyl-CoA and CoA. Long-chain acyl-CoA + H2O <=> Long-chain fatty acid + CoA (R09450, EC 3.1.2.2). Catalysed by acyl-coenzyme A thioesterase 1/2/4: 8155394, 8155556.
* Leukotriene C4 <=> Leukotriene D4. Leukotriene C4 + H2O <=> Leukotriene D4 + L-Glutamate (R09875, EC 3.4.19.14). Catalysed by gamma-glutamyltranspeptidase / glutathione hydrolase / leukotriene-C4 hydrolase: 8057464, 8060795.
* Linamarin <=> Acetone cyanohydrin. Linamarin + H2O <=> Acetone cyanohydrin + beta-D-Glucose (R10040, EC 3.2.1.21). Catalysed by beta-glucosidase: 110430537, 110432520, 8054201, 8055877, 8057232, 8058170, 8058701, 8058703, 8062700, 8067457, 8072863, 8073570, 8076731, 8078677, 8082425, 8083305; beta-glucosidase: 110430318, 110431790, 110437359, 8057509, 8069922, 8069923, 8072136, 8085936; beta-glucosidase: 110432056, 110433494, 8062935, 8062936, 8064478, 8064479, 8064482, 8064483, 8064485, 8064486, 8064487, 8064488, 8065109, 8073124, 8075927, 8075928.
* Very-long-chain (3R)-3-hydroxyacyl-CoA <=> Very-long-chain 3-oxoacyl-CoA. Very-long-chain (3R)-3-hydroxyacyl-CoA + NADP+ <=> Very-long-chain 3-oxoacyl-CoA + NADPH + H+ (R10826, EC 1.1.1.330). Catalysed by 17beta-estradiol 17-dehydrogenase / very-long-chain 3-oxoacyl-CoA reductase: 8060162, 8060163, 8070611, 8072816, 8072821, 8072824, 8072827, 8080595, 8082647.
* Very-long-chain (3R)-3-hydroxyacyl-CoA <=> Very-long-chain trans-2,3-dehydroacyl-CoA. Very-long-chain (3R)-3-hydroxyacyl-CoA <=> Very-long-chain trans-2,3-dehydroacyl-CoA + H2O (R10827, EC 4.2.1.134). Catalysed by very-long-chain (3R)-3-hydroxyacyl-CoA dehydratase: 8060797, 8060798, 8061772.
* 1-Phosphatidyl-1D-myo-inositol 3,5-bisphosphate <=> 1-Phosphatidyl-1D-myo-inositol 5-phosphate. 1-Phosphatidyl-1D-myo-inositol 3,5-bisphosphate + H2O <=> 1-Phosphatidyl-1D-myo-inositol 5-phosphate + Orthophosphate (R10928, EC 3.1.3.95). Catalysed by myotubularin-related protein 1/2: 8057826.
* (S)-2-Aminobutanoate <=> 2-Oxobutanoate. (S)-2-Aminobutanoate + 2-Oxoglutarate <=> 2-Oxobutanoate + L-Glutamate (R10991, EC 2.6.1.42). Catalysed by branched-chain amino acid aminotransferase: 110431692, 110431942, 110435962, 8064642.
* (S)-2-Aminobutanoate <=> 2-Oxobutanoate. L-Alanine + 2-Oxobutanoate <=> Pyruvate + (S)-2-Aminobutanoate (R10992, EC 2.6.1.44). Catalysed by alanine-glyoxylate transaminase / (R)-3-amino-2-methylpropionate-pyruvate transaminase: 8059808, 8064129, 8082323.
* (S)-2-Aminobutanoate <=> gamma-L-Glutamyl-L-2-aminobutyrate. ATP + L-Glutamate + (S)-2-Aminobutanoate <=> ADP + Orthophosphate + gamma-L-Glutamyl-L-2-aminobutyrate (R10993, EC 6.3.2.2). Catalysed by glutamate---cysteine ligase: 8071269.
* gamma-L-Glutamyl-L-2-aminobutyrate <=> Ophthalmate. ATP + gamma-L-Glutamyl-L-2-aminobutyrate + Glycine <=> ADP + Orthophosphate + Ophthalmate (R10994, EC 6.3.2.3). Catalysed by glutathione synthase: 8064622, 8068348.
* 1-Phosphatidyl-1D-myo-inositol 3,5-bisphosphate <=> 1-Phosphatidyl-1D-myo-inositol 3-phosphate. 1-Phosphatidyl-1D-myo-inositol 3,5-bisphosphate + H2O <=> 1-Phosphatidyl-1D-myo-inositol 3-phosphate + Orthophosphate (R12124, EC 3.1.3.-). Catalysed by phosphatidylinositol 3,5-bisphosphate 5-phosphatase: 8057670, 8065453, 8068534, 8082694.
* Polyprenol <=> Dolichol. Dolichol + NADP+ <=> Polyprenol + NADPH + H+ (R12299, EC 1.3.1.94). Catalysed by 3-oxo-5-alpha-steroid 4-dehydrogenase 3 / polyprenol reductase: 8155280.
* Dolichol <=> Dolichyl phosphate. CTP + Dolichol <=> CDP + Dolichyl phosphate (R01018, EC 2.7.1.108). Catalysed by dolichol kinase: 8073376.
* Dolichal <=> ditrans,polycis-Polyprenal. Dolichal + NADP+ <=> ditrans,polycis-Polyprenal + NADPH + H+ (R13444, EC 1.3.1.94). Catalysed by 3-oxo-5-alpha-steroid 4-dehydrogenase 3 / polyprenol reductase: 8155280.
* C22972 <=> C22966 + Hexadecanoic acid. C22972 + H2O <=> C22966 + Hexadecanoic acid (R12687, EC 3.-.-.-). Catalysed by GPI inositol-deacylase: 8061997.
* C22966 <=> C22967. C22966 + H2O <=> C22967 + Unsaturated fatty acid (R13395, EC 3.1.1.-). Catalysed by post-GPI attachment to proteins factor 3: 110430303, 8058683, 8077984.
* Daidzin <=> Daidzein. Daidzin + H2O <=> Daidzein + beta-D-Glucose (R13051, EC 3.2.1.21). Catalysed by beta-glucosidase: 110430318, 110431790, 110437359, 8057509, 8069922, 8069923, 8072136, 8085936; beta-glucosidase: 110432056, 110433494, 8062935, 8062936, 8064478, 8064479, 8064482, 8064483, 8064485, 8064486, 8064487, 8064488, 8065109, 8073124, 8075927, 8075928.
* Acyl-[acyl-carrier protein] + Malonyl-[acyl-carrier protein] <=> 3-Oxoacyl-[acyl-carrier protein] + CO2 + Acyl-carrier protein (R02768, EC 2.3.1.179). Catalysed by 3-oxoacyl-[acyl-carrier-protein] synthase II: 110429614, 8071636, 8072239, 8077306, 8079188.

Other genes on the map
* 110434950: cytochrome b-c1 complex subunit Rieske, mitochondrial-like [K00411; EC 7.1.1.8]
* 8072038: cytochrome b-c1 complex subunit Rieske, mitochondrial [K00411; EC 7.1.1.8]
* cob-1 (4306041): apocytochrome b [K00412]
* 110436949: cytochrome c1-2, heme protein, mitochondrial [K00413]
* 8079856: cytochrome b-c1 complex subunit 6 [K00416]
* 8083088: cytochrome b-c1 complex subunit 6 [K00416]
* 110430361: cytochrome b-c1 complex subunit 7-like [K00417]
* 8063692: cytochrome b-c1 complex subunit 7 isoform X1 [K00417]
* 8083076: cytochrome b-c1 complex subunit 9 [K00419]
* 8056389: ATPase 2, plasma membrane-type [K01535; EC 7.1.2.1]
* 8057666: ATPase 10, plasma membrane-type isoform X1 [K01535; EC 7.1.2.1]
* 8058414: ATPase 2, plasma membrane-type [K01535; EC 7.1.2.1]
* 8061438: plasma membrane ATPase [K01535; EC 7.1.2.1]
* 8062975: plasma membrane ATPase 1 [K01535; EC 7.1.2.1]
* 8072876: plasma membrane ATPase 1 [K01535; EC 7.1.2.1]
* 8073241: plasma membrane ATPase [K01535; EC 7.1.2.1]
* 8075065: plasma membrane ATPase 1 [K01535; EC 7.1.2.1]
* 8076198: ATPase 6, plasma membrane-type [K01535; EC 7.1.2.1]
* 8077404: LOW QUALITY PROTEIN: plasma membrane ATPase [K01535; EC 7.1.2.1]
* 8078037: plasma membrane ATPase isoform X1 [K01535; EC 7.1.2.1]
* 8079609: plasma membrane ATPase [K01535; EC 7.1.2.1]
* 8081566: plasma membrane ATPase 1 [K01535; EC 7.1.2.1]
* atpI (4549112): ATP synthase CF0 A subunit [K02108]
* atp8 (4306004): ATPase subunit 8 [K02109]
* atpF (4549114): ATP synthase CF0 B subunit [K02109]
* 8081476: ATP synthase subunit b', chloroplastic [K02109]
* atpH (4549113): ATP synthase CF0 C subunit [K02110]
* 110432750: LOW QUALITY PROTEIN: uncharacterized protein LOC110432750 [K02111; EC 7.1.2.2, 7.2.2.1]
* atpA (4549115): ATP synthase CF1 alpha subunit [K02111; EC 7.1.2.2, 7.2.2.1]
* atpB (4549166): ATP synthase CF1 beta subunit [K02112; EC 7.1.2.2, 7.2.2.1]
* 8066424: ATP synthase delta chain, chloroplastic [K02113]
* atpE (4549165): ATP synthase CF1 epsilon subunit [K02114]
* 110432281: ATP synthase subunit gamma, chloroplastic [K02115]
* atp6 (4306003): ATPase subunit 6 [K02126]
* atp9 (4306005): ATPase subunit 9 [K02128]
* atp1-1 (4306001): ATPase subunit 1 [K02132]
* 110430260: ATP synthase subunit beta, mitochondrial [K02133; EC 7.1.2.2]
* 8068032: ATP synthase subunit beta, mitochondrial [K02133; EC 7.1.2.2]
* 8077470: ATP synthase subunit delta', mitochondrial [K02134]
* 8054361: ATP synthase subunit epsilon, mitochondrial [K02135]
* 8085308: ATP synthase subunit gamma, mitochondrial [K02136]
* 8071801: ATP synthase subunit O, mitochondrial [K02137]
* 8056907: ATP synthase subunit d, mitochondrial [K02138]
* 8057968: ATP synthase subunit d, mitochondrial [K02138]
* 8061052: uncharacterized protein LOC8061052 [K02140]
* 8069804: uncharacterized protein LOC8069804 [K02140]
* 8082201: uncharacterized protein LOC8082201 [K02140]
* 8056457: probable V-type proton ATPase subunit H isoform X1 [K02144]
* 8081726: probable V-type proton ATPase subunit H [K02144]
* 8069380: V-type proton ATPase catalytic subunit A [K02145; EC 7.1.2.2]
* 8076129: V-type proton ATPase catalytic subunit A [K02145; EC 7.1.2.2]
* 8078231: probable V-type proton ATPase subunit d [K02146]
* 110431024: V-type proton ATPase subunit B 1 isoform X1 [K02147]
* 110434964: V-type proton ATPase subunit B 2-like [K02147]
* 8065321: V-type proton ATPase subunit C [K02148]
* 8071449: V-type proton ATPase subunit C [K02148]
* 8068468: V-type proton ATPase subunit D [K02149]
* 110430530: V-type proton ATPase subunit E [K02150]
* 8060126: V-type proton ATPase subunit E [K02150]
* 8079484: V-type proton ATPase subunit E [K02150]
* 8055341: V-type proton ATPase subunit F [K02151]
* 8074420: V-type proton ATPase subunit F [K02151]
* 8063923: V-type proton ATPase subunit G1 [K02152]
* 8078424: V-type proton ATPase subunit G1 [K02152]
* 8068374: V-type proton ATPase subunit e1 [K02153]
* 8054336: V-type proton ATPase subunit a3 [K02154]
* 8085433: V-type proton ATPase subunit a1 [K02154]
* 8072742: V-type proton ATPase 16 kDa proteolipid subunit [K02155]
* 8079875: V-type proton ATPase 16 kDa proteolipid subunit [K02155]
* 8079876: V-type proton ATPase 16 kDa proteolipid subunit [K02155]
* cox1 (4306042): cytochrome c oxidase subunit 1 [K02256; EC 7.1.1.9]
* 8060000: cytochrome c oxidase assembly protein COX11, mitochondrial [K02258]
* 110434610: cytochrome c oxidase copper chaperone 1-like [K02260]
* cox2 (4306043): cytochrome c oxidase subunit 2 [K02261]
* cox3 (4306044): cytochrome c oxidase subunit 3 [K02262]
* 110430110: putative cytochrome c oxidase subunit 5b-like [K02265]
* 8054376: putative cytochrome c oxidase subunit 5b-like [K02265]
* 8068759: putative cytochrome c oxidase subunit 5b-like [K02265]
* 8080927: cytochrome c oxidase subunit 6a, mitochondrial [K02266]
* 8083958: cytochrome c oxidase subunit 6a, mitochondrial [K02266]
* 110433404: cytochrome c oxidase subunit 6b-1-like [K02267]
* 8061554: cytochrome c oxidase subunit 6b-1 [K02267]
* 8072449: cytochrome c oxidase subunit 6b-2 [K02267]
* petA (4549172): cytochrome f [K02634]
* petB (4549221): cytochrome b6 [K02635]
* petD (4549222): cytochrome b6/f complex subunit IV [K02637]
* 8066782: plastocyanin, chloroplastic [K02638]
* 8054162: uncharacterized protein LOC8054162 [K02639]
* 8056764: uncharacterized protein LOC8056764 [K02639]
* 8058532: ferredoxin-6, chloroplastic [K02639]
* 8062358: ferredoxin, root R-B1 [K02639]
* 8064335: ferredoxin [K02639]
* 8064336: ferredoxin [K02639]
* 8068511: ferredoxin [K02639]
* 8072966: uncharacterized protein LOC8072966 [K02639]
* 8079664: ferredoxin-3, chloroplastic [K02639]
* petG (4549178): cytochrome b6/f complex subunit V [K02640]
* 8067895: ferredoxin--NADP reductase, leaf isozyme, chloroplastic [K02641; EC 1.18.1.2]
* 8077380: ferredoxin--NADP reductase, leaf isozyme, chloroplastic [K02641; EC 1.18.1.2]
* 8079925: ferredoxin--NADP reductase, embryo isozyme, chloroplastic [K02641; EC 1.18.1.2]
* 8083923: ferredoxin--NADP reductase, root isozyme, chloroplastic [K02641; EC 1.18.1.2]
* 110431678: photosystem I reaction center subunit II, chloroplastic-like [K02692]
* 110433187: photosystem I reaction center subunit IV, chloroplastic-like [K02693]
* 8084161: photosystem I reaction center subunit III, chloroplastic [K02694]
* 8063584: photosystem I reaction center subunit VI, chloroplastic [K02695]
* psaI (4549169): photosystem I subunit VIII [K02696]
* psaJ (4549181): photosystem I subunit IX [K02697]
* 8079929: photosystem I reaction center subunit psaK, chloroplastic [K02698]
* 8078487: photosystem I reaction center subunit XI, chloroplastic [K02699]
* 110437651: photosystem I reaction center subunit N, chloroplastic [K02701]
* psbB (4549217): photosystem II 47 kDa protein [K02704]
* psbC (4549104): photosystem II 44 kDa protein [K02705]
* psbE (4549176): photosystem II protein V [K02707]
* psbF (4549175): photosystem II protein VI [K02708]
* psbH (4549220): photosystem II protein H [K02709]
* psbI (4549101): photosystem II protein I [K02710]
* psbJ (4549173): photosystem II protein J [K02711]
* psbK (4549100): photosystem II protein K [K02712]
* psbL (4549174): photosystem II protein L [K02713]
* psbM (4549129): photosystem II protein M [K02714]
* 110430997: oxygen-evolving enhancer protein 1, chloroplastic [K02716]
* 8079911: oxygen-evolving enhancer protein 2, chloroplastic [K02717]
* 8085721: psbP-like protein 1, chloroplastic [K02717]
* psbT (4549218): photosystem II protein T [K02718]
* 8072144: photosystem II reaction center W protein, chloroplastic [K02721]
* 8080091: photosystem II reaction center W protein, chloroplastic [K02721]
* 8074044: photosystem II core complex proteins psbY, chloroplastic [K02723]
* psbZ (4549106): photosystem II protein Z [K02724]
* 8071154: photosystem II 10 kDa polypeptide, chloroplastic [K03541]
* 8079922: photosystem II 10 kDa polypeptide, chloroplastic [K03541]
* 8062389: photosystem II 22 kDa protein, chloroplastic [K03542]
* 8054367: V-type proton ATPase subunit c''2 [K03661]
* petN (4549130): cytochrome b6/f complex subunit VIII [K03689]
* 8067815: external alternative NAD(P)H-ubiquinone oxidoreductase B2, mitochondrial [K03885; EC 1.6.5.9]
* 8081758: internal alternative NAD(P)H-ubiquinone oxidoreductase A2, mitochondrial [K03885; EC 1.6.5.9]
* 8082358: external alternative NAD(P)H-ubiquinone oxidoreductase B3, mitochondrial [K03885; EC 1.6.5.9]
* 8083311: external alternative NAD(P)H-ubiquinone oxidoreductase B1, mitochondrial isoform X1 [K03885; EC 1.6.5.9]
* 8085421: internal alternative NAD(P)H-ubiquinone oxidoreductase A2, mitochondrial [K03885; EC 1.6.5.9]
* 8078970: NADH dehydrogenase [ubiquinone] iron-sulfur protein 4, mitochondrial [K03937]
* 8057827: NADH dehydrogenase [ubiquinone] iron-sulfur protein 5-B [K03938]
* 8080856: NADH dehydrogenase [ubiquinone] iron-sulfur protein 6, mitochondrial [K03939]
* 8064148: NADH dehydrogenase [ubiquinone] 1 alpha subcomplex subunit 1 [K03945]
* 8072704: NADH dehydrogenase [ubiquinone] 1 alpha subcomplex subunit 2 [K03946]
* 8083716: probable NADH dehydrogenase [ubiquinone] 1 alpha subcomplex subunit 5, mitochondrial [K03949]
* 8069571: NADH dehydrogenase [ubiquinone] 1 alpha subcomplex subunit 6 [K03950]
* 8084028: NADH dehydrogenase [ubiquinone] 1 alpha subcomplex subunit 8-B [K03952]
* 8055309: NADH dehydrogenase [ubiquinone] 1 alpha subcomplex subunit 9, mitochondrial [K03953]
* 8064534: acyl carrier protein 3, mitochondrial [K03955]
* 8069105: acyl carrier protein 1, mitochondrial [K03955]
* 8077935: acyl carrier protein 2, mitochondrial [K03955]
* 8082287: acyl carrier protein 2, mitochondrial [K03955]
* 8085687: NADH dehydrogenase [ubiquinone] 1 beta subcomplex subunit 7 [K03963]
* 8069186: NADH dehydrogenase [ubiquinone] 1 beta subcomplex subunit 9 [K03965]
* 8055137: NADH dehydrogenase [ubiquinone] 1 beta subcomplex subunit 10-B [K03966]
* 110433371: glycosylphosphatidylinositol anchor attachment 1 protein-like isoform X1 [K05289]
* 8071652: putative GPI-anchor transamidase [K05290]
* 8078697: GPI transamidase component PIG-S [K05291]
* 8084376: GPI transamidase component PIG-T [K05292]
* 8073195: phosphatidylinositol glycan anchor biosynthesis class U protein [K05293]
* 8061477: cytochrome c [K08738]
* 8064308: cytochrome c [K08738]
* 8076974: cytochrome c [K08738]
* 8054499: photosynthetic NDH subunit of lumenal location 3, chloroplastic [K08901]
* 8056018: uncharacterized protein LOC8056018 [K08901]
* 8070551: photosynthetic NDH subunit of lumenal location 2, chloroplastic [K08901]
* 8074782: oxygen-evolving enhancer protein 3-2, chloroplastic isoform X1 [K08901]
* 8081712: oxygen-evolving enhancer protein 3-1, chloroplastic [K08901]
* 8082345: photosystem II repair protein PSB27-H1, chloroplastic [K08902]
* 8081314: photosystem II reaction center PSB28 protein, chloroplastic [K08903]
* 8055848: photosystem I reaction center subunit V, chloroplastic [K08905]
* 8056352: cytochrome c6, chloroplastic [K08906]
* 8077179: chlorophyll a-b binding protein 1B-21, chloroplastic [K08907]
* 110432431: photosystem I chlorophyll a/b-binding protein 2, chloroplastic [K08908]
* 110432811: photosystem I chlorophyll a/b-binding protein 6, chloroplastic [K08908]
* 8155454: photosystem I chlorophyll a/b-binding protein 6, chloroplastic [K08908]
* 110430685: chlorophyll a-b binding protein 8, chloroplastic [K08909]
* 110437218: chlorophyll a-b binding protein 4, chloroplastic [K08910]
* 8075198: photosystem I chlorophyll a/b-binding protein 5, chloroplastic [K08911]
* 8074608: chlorophyll a-b binding protein M9, chloroplastic [K08912]
* 8077219: chlorophyll a-b binding protein 1, chloroplastic [K08912]
* 8077222: chlorophyll a-b binding protein 2, chloroplastic [K08912]
* 8082204: chlorophyll a-b binding protein of LHCII type 1 [K08912]
* 8082496: chlorophyll a-b binding protein of LHCII type 1 [K08912]
* 8062994: chlorophyll a-b binding protein 5, chloroplastic [K08913]
* 8081748: chlorophyll a-b binding protein of LHCII type III, chloroplastic [K08914]
* 8081744: chlorophyll a-b binding protein CP29.2, chloroplastic [K08915]
* 8057152: chlorophyll a-b binding protein CP26, chloroplastic [K08916]
* 8085855: chlorophyll a-b binding protein CP24 10B, chloroplastic [K08917]
* 110435045: fatty acid desaturase DES2 [K10256; EC 1.14.19.6, 1.14.19.22]
* 8060698: fatty acid desaturase DES2-like [K10256; EC 1.14.19.6, 1.14.19.22]
* 8066368: fatty acid desaturase DES2 [K10256; EC 1.14.19.6, 1.14.19.22]
* 110436296: probable NADH dehydrogenase [ubiquinone] 1 alpha subcomplex subunit 12 [K11352]
* 8081898: NADH dehydrogenase [ubiquinone] 1 alpha subcomplex subunit 13-B [K11353]
* 8064653: chlorophyll a-b binding protein of LHCII type 1 [K14172]
* 8075293: photosystem I subunit O [K14332]
* 8076283: alpha-(1,4)-fucosyltransferase [K14412; EC 2.4.1.65]
